AGORA2 Cutibacterium acnes PRP 38: Glutathione metabolism
Organism: Cutibacterium acnes PRP 38
5 reactions and 9 genes.

- L-cysteinylglycine + H2O → L-cysteine + Glycine in the cytosol. Alanyl Aminopeptidase (Cys-Gly) (EC 3.4.11.1, 3.4.11.2, 3.4.11.23, 3.4.13.-, 3.4.13.18), encoded by (TICEST70_RS04515 or TICEST70_RS09915) or TICEST70_RS04355 or (TICEST70_RS08690 or TICEST70_RS08695) or (TICEST70_RS08695 or TICEST70_RS08690) or WP_002523876.1.
- ATP + L-cysteine + L-glutamate → ADP + gamma-L-Glutamyl-L-cysteine + H+ + phosphate in the cytosol. Gamma-Glutamylcysteine Synthetase (EC 6.3.2.2), no gene assigned.
- ATP + gamma-L-Glutamyl-L-cysteine + Glycine → ADP + Reduced glutathione + H+ + phosphate in the cytosol. Glutathione Synthetase (EC 6.3.2.3), no gene assigned.
- L-cysteinylglycine + L-glutamate → Reduced glutathione + H2O in the cytosol. Gamma-glutamyltransferase (EC 2.3.2.2), no gene assigned.
- N1,N8-Bis(glutathionyl)spermidine + Hydroperoxide ⇌ H2O + ROH + Trypanothione disulfide in the cytosol. trypanothione:hydroperoxide oxidoreductase, encoded by WP_002514430.1 or WP_002516758.1 or WP_002522780.1.